Methionine and cysteine metabolism in Eubacterium ventriosum ATCC 27560
Subsystem of AGORA 1.03 Eubacterium ventriosum ATCC 27560, a genome-scale metabolic model of Eubacterium ventriosum ATCC 27560. It holds 12 reactions and 12 genes.

1. S-adenosylhomocysteine nucleosidase reversible, EC 3.2.2.9
   S-Adenosyl-L-homocysteine + H2O ⇌ Adenine + S-Ribosyl-L-homocysteine  (cytosol)
   Genes: 411463.4.peg.1216 or 411463.4.peg.21

2. S-ribosylhomocysteine cleavage enzyme, EC 4.4.1.21
   S-Ribosyl-L-homocysteine → 4,5-dihydroxy-2,3-pentanedione + L-homocysteine  (cytosol)
   Genes: 411463.4.peg.636

3. O-Acetyl-L-homoserine acetate-lyase
   O-Acetyl-L-homoserine + Reduced thioredoxin + thiosulfate(2-) ⇌ acetate + H+ + L-homocysteine + Sulfite + Oxidized thioredoxin  (cytosol)
   Genes: 411463.4.peg.2333 or 411463.4.peg.2526

4. cysteine synthase (Thiosulfate)
   O-Acetyl-L-serine + Reduced thioredoxin + thiosulfate(2-) ⇌ acetate + L-cysteine + H+ + Sulfite + Oxidized thioredoxin  (cytosol)
   Genes: 411463.4.peg.2332

5. Methionine Synthase, EC 2.1.1.13
   5-Methyltetrahydrofolate + L-homocysteine → H+ + L-methionine + 5,6,7,8-Tetrahydrofolate  (cytosol)
   Genes: 411463.4.peg.1406

6. Methionine Adenosyltransferase, EC 2.5.1.6
   ATP + H2O + L-methionine → S-Adenosyl-L-methionine + phosphate + Diphosphate  (cytosol)
   Genes: 411463.4.peg.165

7. O-acetylhomoserine (thiol)-lyase, EC 2.5.1.49
   O-Acetyl-L-homoserine + Hydrogen sulfide → acetate + H+ + L-homocysteine  (cytosol)
   Genes: 411463.4.peg.2333 or 411463.4.peg.2526

8. homoserine O-succinyltransferase, EC 2.3.1.46
   L-homoserine + Succinyl-CoA → CoA + O-Succinyl-L-homoserine  (cytosol)
   Genes: 411463.4.peg.219

9. O-succinylhomoserine lyase (H2S), irreversible, EC 2.5.1.-, 2.5.1.48
   Hydrogen sulfide + O-Succinyl-L-homoserine → H+ + L-homocysteine + Succinate  (cytosol)
   Genes: 411463.4.peg.2333 or 411463.4.peg.2526

10. Serine acetyltransferase (EC 2.3.1.30)
   Acetyl-CoA + L-serine → O-Acetyl-L-serine + CoA  (cytosol)
   Genes: 411463.4.peg.937

11. cysteine synthase, EC 2.5.1.47, 2.5.1.65
   O-Acetyl-L-serine + Hydrogen sulfide → acetate + L-cysteine + H+  (cytosol)
   Genes: 411463.4.peg.2332

12. L-Serine Ammonia-Lyase Ec:4.3.1.17
   L-serine → Ammonium + pyruvate  (cytosol)
   Genes: 411463.4.peg.177 and 411463.4.peg.178

Genes: 411463.4.peg.1216, 411463.4.peg.21, 411463.4.peg.2333, 411463.4.peg.2526, 411463.4.peg.2332, 411463.4.peg.219, 411463.4.peg.165, 411463.4.peg.1406, 411463.4.peg.636, 411463.4.peg.937, 411463.4.peg.177, 411463.4.peg.178